Pyrimidine catabolism in Clostridium sordellii ATCC 9714
Subsystem of AGORA2 Clostridium sordellii ATCC 9714, a genome-scale metabolic model of Clostridium sordellii ATCC 9714, version 2.01. It holds 13 reactions and 20 genes.

reaction | equation | compartment | EC | gene rule | PMID
Cytosine Deaminase | cytosine + H2O + H+ → Ammonium + uracil | cytosol | 3.5.4.1 | g.209151.CDS.616 or g.209151.CDS.239 or g.209151.CDS.2751 or g.209151.CDS.2910 | -
Pyrimidine-Nucleoside Phosphorylase (Uracil) | phosphate + Uridine ⇌ alpha-D-Ribose 1-phosphate + uracil | cytosol | 2.4.2.2, 2.4.2.3 | g.209151.CDS.888 or g.209151.CDS.1034 or g.209151.CDS.826 or g.209151.CDS.1159 | -
pyrimidine nucleoside phosphorylase cytosine | cytosine + alpha-D-Ribose 1-phosphate ⇌ Cytidine + phosphate | cytosol | 2.4.2.2 | g.209151.CDS.1159 or g.209151.CDS.1034 or g.209151.CDS.826 or g.209151.CDS.888 | -
Cytidine Deaminase | Cytidine + H2O + H+ → Ammonium + Uridine | cytosol | 3.5.4.5 | g.209151.CDS.4318 or (g.209151.CDS.1116 or g.209151.CDS.1244) | -
dCMP deaminase irreversible | dCMP + H2O + H+ → dUMP + Ammonium | cytosol | - | g.209151.CDS.89 | -
5-Nucleotidase (dUMP) | dUMP + H2O → Deoxyuridine + phosphate | cytosol | 3.1.3.5, 3.1.3.89 | g.209151.CDS.201 | -
dCTP aminohydrolase (dUMP-forming) | dCTP + 2 H2O → dUMP + Ammonium + Diphosphate | cytosol | - | g.209151.CDS.4318 | -
Deoxycytidine Deaminase | Deoxycytidine + H2O + H+ → Deoxyuridine + Ammonium | cytosol | 3.5.4.5 | g.209151.CDS.4318 or (g.209151.CDS.1116 or g.209151.CDS.1244) | -
Dihydropyrimidinase (5, 6-Dihydrouracil) | 5,6-dihydrouracil + H2O → N-carbamoyl-beta-alaninate + H+ | cytosol | 3.5.2.2 | g.209151.CDS.5328 or g.209151.CDS.5456 | -
Dihydropyrimidinase (Dihydrothymine) | 5,6-dihydrothymine + H2O → 3-Ureidoisobutyrate + H+ | cytosol | 3.5.2.2 | g.209151.CDS.5328 or g.209151.CDS.5456 | -
DUTP Diphosphatase | dUTP + H2O → dUMP + H+ + Diphosphate | cytosol | 3.6.1.-, 3.6.1.23, 3.6.1.9 | g.209151.CDS.3761 or (g.209151.CDS.4776 or g.209151.CDS.4861) | -
5-Methylcytosine aminohydrolase | 5-Methylcytosine + H2O + H+ → Ammonium + Thymine | cytosol | 3.5.4.1 | g.209151.CDS.2751 or g.209151.CDS.2910 or g.209151.CDS.616 or g.209151.CDS.239 | -
P1,P4-Bis(5-nucleosyl)-tetraphosphate nucleotidohydrolase | H2O + P1,P4-Bis(5-uridyl) tetraphosphate; UppppU ⇌ 2 H+ + UMP + UTP | cytosol | 3.6.1.17 | g.209151.CDS.4685 or g.209151.CDS.4969 | -

Genes: g.209151.CDS.616, g.209151.CDS.239, g.209151.CDS.2751, g.209151.CDS.2910, g.209151.CDS.4318, g.209151.CDS.1116, g.209151.CDS.1244, g.209151.CDS.89, g.209151.CDS.5328, g.209151.CDS.5456, g.209151.CDS.3761, g.209151.CDS.4776, g.209151.CDS.4861, g.209151.CDS.201, g.209151.CDS.1159, g.209151.CDS.1034, g.209151.CDS.826, g.209151.CDS.888, g.209151.CDS.4685, g.209151.CDS.4969